One subsystem of Thiomicrospira_crunogena_XCL-2_SEED_model (yw595/SEED), a genome-scale metabolic model of Hydrogenovibrio crunogenus: 6 reactions and 6 genes.

1. Porphobilinogen ammonia-lyase (polymerizing), EC 4.3.1.8
   H2O + 4 Porphobilinogen → 4 NH3 + Hydroxymethylbilane  (cytosol)
   Genes: peg.2271

2. Hydroxymethylbilane hydro-lyase(cyclizing), EC 4.2.1.75
   Hydroxymethylbilane ⇌ H2O + UroporphyrinogenIII  (cytosol)
   Genes: peg.2270

3. S-Adenosyl-L-methionine:uroporphyrin-III C-methyltransferase, EC 2.1.1.107
   2 S-Adenosyl-L-methionine + UroporphyrinogenIII ⇌ 2 S-Adenosyl-homocysteine + 2 H+ + Precorrin 2  (cytosol)
   Genes: peg.2310

4. Coproporphyrinogen:oxygen oxidoreductase(decarboxylating), EC 1.3.3.3
   O2 + 2 H+ + CoproporphyrinogenIII ⇌ 2 H2O + 2 CO2 + ProtoporphyrinogenIX  (cytosol)
   Genes: peg.760

5. coproporphyrinogen-III:S-adenosyl-L-methionine, EC 1.3.99.22
   2 S-Adenosyl-L-methionine + CoproporphyrinogenIII ⇌ 2 CO2 + 2 L-Methionine + ProtoporphyrinogenIX + 2 5'-Deoxyadenosine  (cytosol)
   Genes: peg.168

6. (S)-4-Amino-5-oxopentanoate 4,5-aminomutase, EC 5.4.3.8
   5-Aminolevulinate ⇌ L-Glutamate1-semialdehyde  (cytosol)
   Genes: peg.1040

Genes: peg.2270, peg.2271, peg.760, peg.2310, peg.168, peg.1040

Subsystem: Heme and Siroheme Biosynthesis